L_lactis_NZ9000 (DriesClose/Validation-PaRMMoSaHN): phenylpropanoid biosynthesis
Organism: an organism or community that the file does not name
15 reactions and 4 genes.

- H+ + NADPH + 4-Coumaroyl-CoA <-> NADP + CoA + p-Coumaraldehyde in the cytosol. 4-Hydroxycinnamyl aldehyde:NADP+ oxidoreductase (CoA-hydroxycinnamoylating) (EC 1.2.1.44), encoded by KDHFCO_05200.
- H+ + NADPH + p-Coumaraldehyde <-> NADP + p-Coumaryl alcohol in the cytosol. 4-Coumaryl alcohol:NADP+ oxidoreductase (EC 1.1.1.195), encoded by KDHFCO_12640.
- NADP + CoA + Caffeyl aldehyde <-> H+ + NADPH + Caffeoyl-CoA in the cytosol. Caffeic aldehyde:NADP+ oxidoreductase (CoA-caffeoylating) (EC 1.2.1.44), encoded by KDHFCO_05200.
- S-Adenosyl-L-methionine + Caffeoyl-CoA <-> H+ + S-Adenosyl-homocysteine + Feruloyl-CoA in the cytosol. S-Adenosyl-L-methionine:caffeoyl-CoA 3-O-methyltransferase (EC 2.1.1.104), encoded by KDHFCO_09870.
- S-Adenosyl-L-methionine + 5-Hydroxyferuloyl-CoA <-> 2 H+ + S-Adenosyl-homocysteine + Sinapoyl-CoA in the cytosol. S-adenosyl-L-methionine:caffeoyl-CoA 3-O-methyltransferase (EC 2.1.1.104), encoded by KDHFCO_09870.
- H+ + NADPH + Sinapoyl-CoA <-> NADP + CoA + Sinapaldehyde in the cytosol. sinapoyl aldehyde:NADP+ oxidoreductase (CoA-sinapoylating) (EC 1.2.1.44), encoded by KDHFCO_05200.
- H+ + NADPH + Sinapaldehyde <-> NADP + Sinapyl alcohol in the cytosol. Sinapyl alcohol:NADP+ oxidoreductase (EC 1.1.1.195), encoded by KDHFCO_12640.
- NADP + CoA + Ferulaldehyde <-> H+ + NADPH + Feruloyl-CoA in the cytosol. Coniferyl aldehyde:NADP+ oxidoreductase (CoA-feruloylating) (EC 1.2.1.44), encoded by KDHFCO_05200.
- ATP + CoA + Ferulate -> PPi + H+ + AMP + Feruloyl-CoA in the cytosol. Ferulate:CoA ligase (AMP-forming) (EC 6.2.1.34), encoded by KDHFCO_09475.
- NADP + CoA + Cinnamaldehyde <-> H+ + NADPH + Cinnamoyl-CoA in the cytosol. cinnamaldehyde:NADP+ oxidoreductase (CoA-cinnamoylating) (EC 1.2.1.44), encoded by KDHFCO_05200.
- NADP + Coniferol <-> H+ + NADPH + Ferulaldehyde in the cytosol. coniferyl alcohol:NADP+ oxidoreductase (EC 1.1.1.195), encoded by KDHFCO_12640.
- H+ + NADPH + Cinnamaldehyde <-> NADP + Styrylcarbinol in the cytosol. cinnamyl-alcohol:NADP+ oxidoreductase (EC 1.1.1.195), encoded by KDHFCO_12640.
- NADPH + 5-Hydroxyferuloyl-CoA <-> NADP + CoA + 5-Hydroxyconiferaldehyde in the cytosol. cinnamaldehyde:NADP+ oxidoreductase (CoA-cinnamoylating) (EC 1.2.1.44), encoded by KDHFCO_05200.
- H+ + NADPH + 5-Hydroxyconiferaldehyde <-> NADP + 5-Hydroxyconiferyl alcohol in the cytosol. cinnamyl-alcohol:NADP+ oxidoreductase (EC 1.1.1.195), encoded by KDHFCO_12640.
- H+ + NADPH + Caffeyl aldehyde <-> NADP + Caffeyl alcohol in the cytosol. cinnamyl-alcohol:NADP+ oxidoreductase (EC 1.1.1.195), encoded by KDHFCO_12640.